Halomonas_RASTV3 (EnuhBlaise/Halomonas-elongata-Genome-Scale-Model): Phosphate and sulfur
Organism: an organism or community that the file does not name
3 reactions and 1 gene.
The model file names no subsystems; reactions are grouped by the subsystem or pathway that their identifiers have in BiGG, VMH, KEGG or MetaCyc, so a group may be only a fragment of its pathway.

1. FMN dependent monooxygenase  hexanesulfonate
   O2 + Flavin mononucleotide reduced + Hexanesulfonate -> FMN + H+ + H2O + Sulfite + Hexanal  (cytosol)

2. Sulfite reductase  NADPH2, EC 1.8.1.2
   4 H+ + 3 NADPH + Sulfite -> 3 H2O + Hydrogen sulfide + 3 NADP+  (cytosol)
   Genes: fig_6666666_879901_peg_299

3. FMN dependent monooxygenase  taurine
   O2 + Taurine + Flavin mononucleotide reduced -> FMN + H+ + H2O + Sulfite + Aminoacetaldehyde  (cytosol)